# Amino sugar and nucleotide sugar metabolism - Colwellia sp. Arc7-D
KEGG pathway cola00520
Organism: Colwellia sp. Arc7-D (Prokaryotes > Bacteria > other Gammaproteobacteria > Colwellia)
The steps and any description are KEGG's general ones. This genome's genes are matched to them by orthology.
Only part of this genome's gene assignments is listed here.
Class: Metabolism > Glycan biosynthesis and metabolism

UDP-MurNAc biosynthesis, Fru-6P => UDP-MurNAc (module M00995, complete in this genome):
1. D-Fructose 6-phosphate => D-Glucosamine 6-phosphate. L-Glutamine + D-Fructose 6-phosphate <=> L-Glutamate + D-Glucosamine 6-phosphate (R00768, EC 2.6.1.16). Catalysed by glutamine---fructose-6-phosphate transaminase (isomerizing): glmS (DBO93_18495).
2. D-Glucosamine 6-phosphate <=> alpha-D-Glucosamine 1-phosphate. Reaction R02060.
3. alpha-D-Glucosamine 1-phosphate => N-Acetyl-alpha-D-glucosamine 1-phosphate. Acetyl-CoA + alpha-D-Glucosamine 1-phosphate <=> CoA + N-Acetyl-alpha-D-glucosamine 1-phosphate (R05332, EC 2.3.1.157). Catalysed by bifunctional UDP-N-acetylglucosamine pyrophosphorylase / glucosamine-1-phosphate N-acetyltransferase: glmU (DBO93_18510).
4. N-Acetyl-alpha-D-glucosamine 1-phosphate => UDP-N-acetyl-alpha-D-glucosamine. UTP + N-Acetyl-alpha-D-glucosamine 1-phosphate <=> Diphosphate + UDP-N-acetyl-alpha-D-glucosamine (R00416, EC 2.7.7.23). Catalysed by bifunctional UDP-N-acetylglucosamine pyrophosphorylase / glucosamine-1-phosphate N-acetyltransferase: glmU.
5. UDP-N-acetyl-alpha-D-glucosamine => UDP-N-acetyl-3-(1-carboxyvinyl)-D-glucosamine. Phosphoenolpyruvate + UDP-N-acetyl-alpha-D-glucosamine <=> UDP-N-acetyl-3-(1-carboxyvinyl)-D-glucosamine + Orthophosphate (R00660, EC 2.5.1.7). Catalysed by UDP-N-acetylglucosamine 1-carboxyvinyltransferase: murA (DBO93_16810).
6. UDP-N-acetyl-3-(1-carboxyvinyl)-D-glucosamine => UDP-N-acetylmuramate. Reaction R03191 or R03192.

Further reactions:
  N-Acetylmuramic acid alpha-1-phosphate => UDP-N-acetylmuramate. N-Acetylmuramic acid alpha-1-phosphate + UTP <=> UDP-N-acetylmuramate + Diphosphate (R11025, EC 2.7.7.99). Catalysed by N-acetyl-alpha-D-muramate 1-phosphate uridylyltransferase: DBO93_03280.
  D-Glucose 1-phosphate <=> UDP-glucose. UTP + D-Glucose 1-phosphate <=> Diphosphate + UDP-glucose (R00289, EC 2.7.7.9). Catalysed by UTP--glucose-1-phosphate uridylyltransferase: galU (DBO93_03815).
  UDP-glucose <=> UDP-alpha-D-galactose (R00291, EC 5.1.3.2). Catalysed by UDP-glucose 4-epimerase: galE (DBO93_03850).
  Chitobiose => N-Acetyl-D-glucosamine. Chitobiose + H2O <=> 2 N-Acetyl-D-glucosamine (R00022, EC 3.2.1.52). Catalysed by beta-N-acetylhexosaminidase: DBO93_12435.
  D-Glucose 1-phosphate <=> ADP-glucose. ATP + D-Glucose 1-phosphate <=> Diphosphate + ADP-glucose (R00948, EC 2.7.7.27). Catalysed by glucose-1-phosphate adenylyltransferase: glgC (DBO93_06790).
  D-Glucose 1-phosphate => dTDP-glucose. dTTP + D-Glucose 1-phosphate <=> Diphosphate + dTDP-glucose (R02328, EC 2.7.7.24). Catalysed by glucose-1-phosphate thymidylyltransferase: rfbA (DBO93_03795).

Modules complete in this genome:
  UDP-Glc biosynthesis, Glc => UDP-Glc (M00549)
  UDP-GlcNAc biosynthesis, prokaryotes, Fru-6P => UDP-GlcNAc (M00909)
  UDP-MurNAc biosynthesis, Fru-6P => UDP-MurNAc (M00995)
